# Styrene degradation - Arthrobacter sp. ZXY-2
KEGG pathway arx00643
Organism: Arthrobacter sp. ZXY-2 (Prokaryotes > Bacteria > Actinomycetota > Arthrobacter)
Genes are placed on KEGG's reference pathway by orthology. The organism may not use every step.
Class: Metabolism > Xenobiotics biodegradation and metabolism

## Reactions
Acrylamide => Acrylic acid. Acrylic acid + Ammonia <=> Acrylamide + H2O (R05551, EC 3.5.1.4). Catalysed by amidase: amiE (ARZXY2_3815).
3-Vinylcatechol => 2-Hydroxy-6-oxoocta-2,4,7-trienoate. 3-Vinylcatechol + Oxygen <=> 2-Hydroxy-6-oxoocta-2,4,7-trienoate (R05404, EC 1.13.11.2). Catalysed by catechol 2,3-dioxygenase: ARZXY2_1458.
2-Hydroxy-6-oxoocta-2,4,7-trienoate => Acrylic acid + 2-Hydroxy-2,4-pentadienoate. 2-Hydroxy-6-oxoocta-2,4,7-trienoate + H2O <=> 2-Hydroxy-2,4-pentadienoate + Acrylic acid (R05362, EC 3.7.1.9). Catalysed by 2-hydroxymuconate-semialdehyde hydrolase: ARZXY2_3585.
2-Phenylacetamide => Phenylacetic acid. 2-Phenylacetamide + H2O <=> Phenylacetic acid + Ammonia (R02540, EC 3.5.1.4). Catalysed by amidase: amiE.
